Psychrobacter_sp__S23_bc19__testmultiplegenomes_RAST_fbamodel_SEED_model (TheMEMOLab/SalmonMicrobialGenomeAtlas_SMGA): Cysteine and methionine metabolism
Organism: Psychrobacter sp.
15 reactions and 15 genes.
The model file names no subsystems; reactions are grouped by the subsystem or pathway that their identifiers have in BiGG, VMH, KEGG or MetaCyc, so a group may be only a fragment of its pathway.

1. acetyl CoA L serine O acetyltransferase, EC 2.3.1.30
   Acetyl-CoA + L-Serine => CoA + O-Acetyl-L-serine  (cytosol_0)
   Genes: Psychrobacter_sp._S23_bc19__testmultiplegenomes.RAST.CDS.1128

2. O3 acetyl L serine hydrogen sulfide 2 amino 2 carboxyethyltransferase, EC 2.5.1.47, 2.5.1.65
   H2S + O-Acetyl-L-serine => Acetate + L-Cysteine  (cytosol_0)
   Genes: Psychrobacter_sp._S23_bc19__testmultiplegenomes.RAST.CDS.2370

3. O3-Acetyl-L-serine acetate-lyase (adding hydrogen sulfide), EC 2.5.1.47, 2.5.1.48
   H2S2O3 + O-Acetyl-L-serine <=> Acetate + H+ + S-sulfocysteine  (cytosol_0)
   Genes: Psychrobacter_sp._S23_bc19__testmultiplegenomes.RAST.CDS.2370

4. L-Cysteine:2-oxoglutarate aminotransferase, EC 2.6.1.1, 2.6.1.3
   2-Oxoglutarate + L-Cysteine <=> L-Glutamate + Mercaptopyruvate  (cytosol_0)
   Genes: Psychrobacter_sp._S23_bc19__testmultiplegenomes.RAST.CDS.721 or Psychrobacter_sp._S23_bc19__testmultiplegenomes.RAST.CDS.995

5. O Succinyl L homoserine succinate lyase adding cysteine, EC 2.5.1.48, 4.2.99.9
   L-Cysteine + O-Succinyl-L-homoserine <=> Succinate + H+ + (2R)-2-azaniumyl-4-{[(2R)-2-azaniumyl-2-carboxylatoethyl]sulfanyl}butanoate  (cytosol_0)
   Genes: Psychrobacter_sp._S23_bc19__testmultiplegenomes.RAST.CDS.101 or Psychrobacter_sp._S23_bc19__testmultiplegenomes.RAST.CDS.811

6. S methyl 5 thioadenosine phosphate S methyl 5 thio alpha D ribosyl transferase, EC 2.4.2.28
   Phosphate + 5-Methylthioadenosine <=> Adenine + methylthioribose-1-phosphate  (cytosol_0)
   Genes: Psychrobacter_sp._S23_bc19__testmultiplegenomes.RAST.CDS.752

7. O4 succinyl L homoserine hydrogen sulfide S 3 amino 3 carboxypropyltransferase, EC 2.5.1.-, 2.5.1.48
   H2S + O-Succinyl-L-homoserine => Succinate + Homocysteine  (cytosol_0)
   Genes: Psychrobacter_sp._S23_bc19__testmultiplegenomes.RAST.CDS.811 or Psychrobacter_sp._S23_bc19__testmultiplegenomes.RAST.CDS.101

8. 5 Methyltetrahydropteroyltri L glutamate L homocysteine S methyltransferase, EC 2.1.1.14
   Homocysteine + 5-Methyltetrahydropteroyltri-L-glutamate <=> L-Methionine + Tetrahydropteroyltri-L-glutamate  (cytosol_0)
   Genes: Psychrobacter_sp._S23_bc19__testmultiplegenomes.RAST.CDS.2985

9. ATP L methionine S adenosyltransferase, EC 2.5.1.6
   H2O + ATP + L-Methionine => Phosphate + PPi + S-Adenosyl-L-methionine + H+  (cytosol_0)
   Genes: Psychrobacter_sp._S23_bc19__testmultiplegenomes.RAST.CDS.872

10. L-methionine:oxidized-thioredoxin S-oxidoreductase, EC 1.8.4.13, 1.8.4.14
   H2O + L-Methionine + trdox <=> L-Methionine S-oxide + trdrd  (cytosol_0)
   Genes: Psychrobacter_sp._S23_bc19__testmultiplegenomes.RAST.CDS.49 or Psychrobacter_sp._S23_bc19__testmultiplegenomes.RAST.CDS.970 or Psychrobacter_sp._S23_bc19__testmultiplegenomes.RAST.CDS.1415

11. O acetyl L homoserine acetate lyase L homocysteine forming
   H2S2O3 + O-Acetyl-L-homoserine + trdrd => Acetate + H+ + Sulfite + Homocysteine + trdox  (cytosol_0)
   Genes: Psychrobacter_sp._S23_bc19__testmultiplegenomes.RAST.CDS.101 or Psychrobacter_sp._S23_bc19__testmultiplegenomes.RAST.CDS.811

12. 5-Methyltetrahydrofolate:L-homocysteine S-methyltransferase, EC 2.1.1.13
   Homocysteine + 5-Methyltetrahydrofolate <=> L-Methionine + Tetrahydrofolate  (cytosol_0)
   Genes: Psychrobacter_sp._S23_bc19__testmultiplegenomes.RAST.CDS.2280

13. S-Adenosyl-L-homocysteine hydrolase, EC 3.3.1.1
   H2O + S-Adenosyl-homocysteine <=> Homocysteine + Adenosine  (cytosol_0)
   Genes: Psychrobacter_sp._S23_bc19__testmultiplegenomes.RAST.CDS.1463

14. Acetyl-CoA:L-homoserine O-acetyltransferase, EC 2.3.1.31
   Acetyl-CoA + L-Homoserine => CoA + O-Acetyl-L-homoserine  (cytosol_0)
   Genes: Psychrobacter_sp._S23_bc19__testmultiplegenomes.RAST.CDS.2339

15. O acetyl L homoserine hydrogen sulfide S 3 amino 3 carboxypropyltransferase, EC 2.5.1.49, 4.2.99.10
   H2S + O-Acetyl-L-homoserine => Acetate + Homocysteine  (cytosol_0)
   Genes: Psychrobacter_sp._S23_bc19__testmultiplegenomes.RAST.CDS.811 or Psychrobacter_sp._S23_bc19__testmultiplegenomes.RAST.CDS.101